A KEGG organism pathway
Organism: Staphylococcus epidermidis RP62A (MRSE) (Prokaryotes > Bacteria > Bacilli > Staphylococcus) (part 6 of 6)
Projected from a reference pathway through KEGG orthologs, so not all of it need apply to this organism.

[Further reactions]
- 3,4-Dihydroxymandelaldehyde <=> 3,4-Dihydroxyphenylethyleneglycol. 3,4-Dihydroxyphenylethyleneglycol + NAD+ <=> 3,4-Dihydroxymandelaldehyde + NADH + H+ (R04880, EC 1.1.1.1). Catalysed by alcohol dehydrogenase: SERP2469; acetaldehyde dehydrogenase / alcohol dehydrogenase: SERP0389; alcohol dehydrogenase, propanol-preferring: SERP0257.
- L-Glutamate 5-semialdehyde <=> L-Glutamate. L-Glutamate 5-semialdehyde + NAD+ + H2O <=> L-Glutamate + NADH + H+ (R00245, EC 1.2.1.88). Catalysed by 1-pyrroline-5-carboxylate dehydrogenase: SERP2128.
- 3'-Phosphoadenylyl sulfate <=> Adenylyl sulfate. 3'-Phosphoadenylyl sulfate + H2O <=> Adenylyl sulfate + Orthophosphate (R00508, EC 3.1.3.7). Catalysed by bifunctional oligoribonuclease and PAP phosphatase NrnA: SERP1267.
- Lactose <=> Lactose 6'-phosphate. Protein N(pi)-phospho-L-histidine + Lactose <=> Protein histidine + Lactose 6'-phosphate (R04393, EC 2.7.1.207). Catalysed by lactose PTS system EIIA component: lacF (SERP1791); lactose PTS system EIICB component: lacE (SERP1790).
- Lactose 6'-phosphate <=> D-Galactose 6-phosphate. Lactose 6'-phosphate + H2O <=> beta-D-Glucose + D-Galactose 6-phosphate (R03256, EC 3.2.1.85). Catalysed by 6-phospho-beta-galactosidase: lacG (SERP1789).
- D-Galactose 6-phosphate <=> D-Tagatose 6-phosphate (R03240, EC 5.3.1.26). Catalysed by galactose-6-phosphate isomerase: lacB (SERP1794), lacA (SERP1795).
- Raffinose <=> Melibiose. Raffinose + H2O <=> Melibiose + D-Fructose (R02410, EC 3.2.1.26). Catalysed by beta-fructofuranosidase: cscA.
- Stachyose <=> D-Gal alpha 1->6D-Gal alpha 1->6D-Glucose. Stachyose + H2O <=> D-Gal alpha 1->6D-Gal alpha 1->6D-Glucose + D-Fructose (R03635, EC 3.2.1.26). Catalysed by beta-fructofuranosidase: cscA.
- sn-Glycerol 3-phosphate <=> Glycerone phosphate. sn-Glycerol 3-phosphate + NAD+ <=> Glycerone phosphate + NADH + H+ (R00842, EC 1.1.1.94). Catalysed by glycerol-3-phosphate dehydrogenase (NAD(P)+): gpsA (SERP1042).
- sn-Glycerol 3-phosphate <=> Glycerone phosphate. sn-Glycerol 3-phosphate + NADP+ <=> Glycerone phosphate + NADPH + H+ (R00844, EC 1.1.1.94). Catalysed by glycerol-3-phosphate dehydrogenase (NAD(P)+): gpsA.
- sn-Glycerol 3-phosphate <=> Glycerol. ATP + Glycerol <=> ADP + sn-Glycerol 3-phosphate (R00847, EC 2.7.1.30). Catalysed by glycerol kinase: glpK (SERP0867).
- sn-Glycerol 3-phosphate <=> Glycerone phosphate. sn-Glycerol 3-phosphate + FAD <=> Glycerone phosphate + FADH2 (R00848, EC 1.1.5.3). Catalysed by glycerol-3-phosphate dehydrogenase: glpD (SERP0868).
- sn-Glycerol 3-phosphate <=> 1-Acyl-sn-glycerol 3-phosphate. Acyl phosphate + sn-Glycerol 3-phosphate <=> 1-Acyl-sn-glycerol 3-phosphate + Orthophosphate (R12241, EC 2.3.1.275). Catalysed by acyl phosphate:glycerol-3-phosphate acyltransferase: SERP0924.
- 1,2-Diacyl-sn-glycerol <=> Phosphatidate. ATP + 1,2-Diacyl-sn-glycerol <=> ADP + Phosphatidate (R02240, EC 2.7.1.107). Catalysed by diacylglycerol kinase (ATP): SERP1436.
- 1,2-Diacyl-sn-glycerol <=> 3-D-Glucosyl-1,2-diacylglycerol. UDP-glucose + 1,2-Diacyl-sn-glycerol <=> UDP + 3-D-Glucosyl-1,2-diacylglycerol (R02689, EC 2.4.1.315). Catalysed by processive 1,2-diacylglycerol beta-glucosyltransferase: ypfP (SERP0606).
- 3-D-Glucosyl-1,2-diacylglycerol <=> Diglucosyldiacylglycerol. 3-D-Glucosyl-1,2-diacylglycerol + UDP-glucose <=> Diglucosyldiacylglycerol + UDP (R04377, EC 2.4.1.315). Catalysed by processive 1,2-diacylglycerol beta-glucosyltransferase: ypfP.
- Diglucosyldiacylglycerol <=> Glycerophosphoglycoglycerolipid. Phosphatidylglycerol + Diglucosyldiacylglycerol <=> 1,2-Diacyl-sn-glycerol + Glycerophosphoglycoglycerolipid (R05081, EC 2.7.8.20). Catalysed by lipoteichoic acid synthase: SERP0379.
- alpha-Kojibiosyldiacylglycerol <=> Glycerophosphoglycoglycerolipid. Phosphatidylglycerol + alpha-Kojibiosyldiacylglycerol <=> 1,2-Diacyl-sn-glycerol + Glycerophosphoglycoglycerolipid (R10849, EC 2.7.8.20). Catalysed by lipoteichoic acid synthase: SERP0379.
- N-Acetyl-D-glucosamine 6-phosphate <=> D-Glucosamine 6-phosphate. N-Acetyl-D-glucosamine 6-phosphate + H2O <=> D-Glucosamine 6-phosphate + Acetate (R02059, EC 3.5.1.25). Catalysed by N-acetylglucosamine-6-phosphate deacetylase: nagA (SERP0360).
- N-Acetyl-D-glucosamine 6-phosphate <=> N-Acetylmuramic acid 6-phosphate. (R)-Lactate + N-Acetyl-D-glucosamine 6-phosphate <=> N-Acetylmuramic acid 6-phosphate + H2O (R08555, EC 4.2.1.126). Catalysed by N-acetylmuramic acid 6-phosphate etherase: SERP1899.
- CDP-diacylglycerol <=> Phosphatidylglycerophosphate. CDP-diacylglycerol + sn-Glycerol 3-phosphate <=> CMP + Phosphatidylglycerophosphate (R01801, EC 2.7.8.5). Catalysed by CDP-diacylglycerol---glycerol-3-phosphate 3-phosphatidyltransferase: pgsA (SERP0850).
- Phosphatidylglycerophosphate <=> Phosphatidylglycerol. Phosphatidylglycerophosphate + H2O <=> Phosphatidylglycerol + Orthophosphate (R02029, EC 3.1.3.27). Catalysed by phosphatidylglycerophosphatase: SERP1165.
- Cardiolipin <=> Phosphatidylglycerol. 2 Phosphatidylglycerol <=> Cardiolipin + Glycerol (R07390, EC 2.7.8.-). Catalysed by cardiolipin synthase A/B: cls-1 (SERP0885), cls-2 (SERP1695).
- D-Glucose 6-phosphate <=> D-Glucose. ATP + D-Glucose <=> ADP + D-Glucose 6-phosphate (R00299, EC 2.7.1.2). Catalysed by glucokinase: glk.
- D-Glucose 6-phosphate <=> D-Fructose 6-phosphate (R00771, EC 5.3.1.9). Catalysed by glucose-6-phosphate isomerase: pgi.
- D-Ornithine <=> 5-Amino-2-oxopentanoic acid. D-Ornithine + 2-Oxo acid <=> 5-Amino-2-oxopentanoic acid + D-Amino acid (R02459, EC 2.6.1.21). Catalysed by D-alanine transaminase: dat.
- Glutathione <=> Cys-Gly. Glutathione + H2O <=> Cys-Gly + L-Glutamate (R00494, EC 3.4.19.13). Catalysed by gamma-glutamyltranspeptidase / glutathione hydrolase: dep (SERP2103).
- Cys-Gly <=> Glycine + L-Cysteine. Cys-Gly + H2O <=> L-Cysteine + Glycine (R00899, EC 3.4.11.1). Catalysed by leucyl aminopeptidase: SERP0528.
- Glutathione <=> (5-L-Glutamyl)-L-amino acid. Glutathione + L-Amino acid <=> Cys-Gly + (5-L-Glutamyl)-L-amino acid (R01262, EC 2.3.2.2). Catalysed by gamma-glutamyltranspeptidase / glutathione hydrolase: dep.
- R-S-Glutathione <=> R-S-Cysteinylglycine. R-S-Glutathione + H2O <=> R-S-Cysteinylglycine + L-Glutamate (R03916, EC 2.3.2.2). Catalysed by gamma-glutamyltranspeptidase / glutathione hydrolase: dep.
- R-S-Cysteinylglycine <=> S-Substituted L-cysteine. R-S-Cysteinylglycine + H2O <=> S-Substituted L-cysteine + Glycine (R04951, EC 3.4.11.1). Catalysed by leucyl aminopeptidase: SERP0528.
- Glutathione disulfide <=> Glutathione. 2 Glutathione + NADP+ <=> Glutathione disulfide + NADPH + H+ (R00115, EC 1.8.1.7). Catalysed by glutathione reductase (NADPH): SERP2195.
- Glutathione disulfide <=> Glutathione. Hydrogen peroxide + 2 Glutathione <=> Glutathione disulfide + 2 H2O (R00274, EC 1.11.1.9). Catalysed by glutathione peroxidase: gpxA-1 (SERP0872), gpxA-2 (SERP2194).
- L-Asparagine <=> L-Aspartate. L-Asparagine + H2O <=> L-Aspartate + Ammonia (R00485, EC 3.5.1.1). Catalysed by L-asparaginase: ansA (SERP1046).
- ITP <=> IMP. ITP + H2O <=> IMP + Diphosphate (R00720, EC 3.6.1.66). Catalysed by XTP/dITP diphosphohydrolase: SERP0734.
- ITP <=> IDP. ATP + IDP <=> ADP + ITP (R00722, EC 2.7.4.6). Catalysed by nucleoside-diphosphate kinase: SERP1037.
- Ethanol <=> Acetaldehyde. Ethanol + NAD+ <=> Acetaldehyde + NADH + H+ (R00754, EC 1.1.1.1). Catalysed by alcohol dehydrogenase: SERP2469; acetaldehyde dehydrogenase / alcohol dehydrogenase: SERP0389; alcohol dehydrogenase, propanol-preferring: SERP0257.
- D-Ribose <=> D-Ribose 5-phosphate. ATP + D-Ribose <=> ADP + D-Ribose 5-phosphate (R01051, EC 2.7.1.15). Catalysed by ribokinase: rbsK (SERP2100).
- ADP-ribose <=> D-Ribose 5-phosphate. ADP-ribose + H2O <=> AMP + D-Ribose 5-phosphate (R01054, EC 3.6.1.13, 3.6.1.-). Catalysed by ADP-ribose diphosphatase: SERP1062.
- Butanal <=> Butanoyl-CoA. Butanal + CoA + NAD+ <=> Butanoyl-CoA + NADH + H+ (R01172, EC 1.2.1.10). Catalysed by acetaldehyde dehydrogenase / alcohol dehydrogenase: SERP0389.
- 2-Oxosuccinamate <=> Oxaloacetate. 2-Oxosuccinamate + H2O <=> Oxaloacetate + Ammonia (R00348, EC 3.5.1.3). Catalysed by omega-amidase: SERP1488.
- Acyl-[acyl-carrier protein] <=> trans-2,3-Dehydroacyl-[acyl-carrier protein]. Acyl-[acyl-carrier protein] + NADP+ <=> trans-2,3-Dehydroacyl-[acyl-carrier protein] + NADPH + H+ (R01404, EC 1.3.1.10). Catalysed by enoyl-[acyl-carrier protein] reductase I: fabI.
- Deoxycytidine <=> dCMP. ATP + Deoxycytidine <=> ADP + dCMP (R01666, EC 2.7.1.74). Catalysed by deoxyadenosine/deoxycytidine kinase: SERP0202.
- (R)-S-Lactoylglutathione <=> (R)-Lactate. (R)-S-Lactoylglutathione + H2O <=> Glutathione + (R)-Lactate (R01736, EC 3.1.2.6). Catalysed by hydroxyacylglutathione hydrolase: SERP1110, SERP2435.
- O-Acetyl-L-homoserine <=> L-Homoserine. Acetyl-CoA + L-Homoserine <=> CoA + O-Acetyl-L-homoserine (R01776, EC 2.3.1.31). Catalysed by homoserine O-acetyltransferase/O-succinyltransferase: SERP2541.
- O-Acetyl-L-homoserine <=> L-Homocysteine. O-Acetyl-L-homoserine + Thiosulfate + Thioredoxin + H+ <=> L-Homocysteine + Sulfite + Thioredoxin disulfide + Acetate (R02026). Catalysed by cystathionine gamma-synthase: SERP0037.
- Imidazole-4-acetaldehyde <=> Imidazole-4-acetate. Imidazole-4-acetaldehyde + NAD+ + H2O <=> Imidazole-4-acetate + NADH + H+ (R04065, EC 1.2.1.3). Catalysed by aldehyde dehydrogenase (NAD+): SERP1729, aldA-2.
- (S)-Lactaldehyde <=> (S)-Lactate. (S)-Lactaldehyde + NAD+ + H2O <=> (S)-Lactate + NADH + H+ (R01446, EC 1.2.1.22). Catalysed by lactaldehyde dehydrogenase / glycolaldehyde dehydrogenase: SERP2080.
- (S)-Lactaldehyde <=> Methylglyoxal. (S)-Lactaldehyde + NAD+ <=> Methylglyoxal + NADH + H+ (R10715, EC 1.1.1.6). Catalysed by glycerol dehydrogenase: gldA.
- Nicotinamide-beta-riboside <=> Nicotinamide. Nicotinamide-beta-riboside + Orthophosphate <=> Nicotinamide + alpha-D-Ribose 1-phosphate (R02294, EC 2.4.2.1). Catalysed by purine-nucleoside phosphorylase: deoD.
- Nicotinamide D-ribonucleotide <=> NAD+. ATP + Nicotinamide D-ribonucleotide <=> Diphosphate + NAD+ (R00137, EC 2.7.7.18). Catalysed by nicotinate-nucleotide adenylyltransferase: nadD.
- Deoxycytidine <=> Deoxyuridine. Deoxycytidine + H2O <=> Deoxyuridine + Ammonia (R02485, EC 3.5.4.5). Catalysed by cytidine deaminase: cdd.
- Deoxyuridine <=> dUMP. ATP + Deoxyuridine <=> ADP + dUMP (R02099, EC 2.7.1.21). Catalysed by thymidine kinase: tdk.
- Deoxyuridine <=> Uracil. Deoxyuridine + Orthophosphate <=> Uracil + 2-Deoxy-D-ribose 1-phosphate (R02484, EC 2.4.2.2, 2.4.2.1). Catalysed by pyrimidine-nucleoside phosphorylase: pdp; purine-nucleoside phosphorylase: deoD.
- beta-D-Fructose 6-phosphate <=> alpha-D-Glucose 6-phosphate. alpha-D-Glucose 6-phosphate <=> beta-D-Fructose 6-phosphate (R02740, EC 5.3.1.9). Catalysed by glucose-6-phosphate isomerase: pgi.
- 2-Deoxy-D-ribose 1-phosphate <=> 2-Deoxy-D-ribose 5-phosphate (R02749, EC 5.4.2.7). Catalysed by phosphopentomutase: deoB.
- 2-Deoxy-D-ribose 5-phosphate <=> D-Glyceraldehyde 3-phosphate. 2-Deoxy-D-ribose 5-phosphate <=> D-Glyceraldehyde 3-phosphate + Acetaldehyde (R01066, EC 4.1.2.4). Catalysed by deoxyribose-phosphate aldolase: deoC (SERP1745).
- 2-Deoxy-D-ribose 5-phosphate <=> Deoxyribose. 2-Deoxy-D-ribose 5-phosphate + ADP <=> Deoxyribose + ATP (R02750, EC 2.7.1.15). Catalysed by ribokinase: rbsK.
- 3-Oxoacyl-[acyl-carrier protein] <=> (3R)-3-Hydroxyacyl-[acyl-carrier protein]. (3R)-3-Hydroxyacyl-[acyl-carrier protein] + NADP+ <=> 3-Oxoacyl-[acyl-carrier protein] + NADPH + H+ (R02767, EC 1.1.1.100). Catalysed by 3-oxoacyl-[acyl-carrier protein] reductase: SERP0201, fabG, SERP0847.
- (3R)-3-Hydroxyacyl-[acyl-carrier protein] <=> trans-2,3-Dehydroacyl-[acyl-carrier protein]. (3R)-3-Hydroxyacyl-[acyl-carrier protein] <=> trans-2,3-Dehydroacyl-[acyl-carrier protein] + H2O (R10208, EC 4.2.1.59). Catalysed by 3-hydroxyacyl-[acyl-carrier-protein] dehydratase: fabZ.
- UDP-N-acetylmuramoyl-L-alanine <=> UDP-N-acetylmuramoyl-L-alanyl-D-glutamate. ATP + UDP-N-acetylmuramoyl-L-alanine + D-Glutamate <=> ADP + Orthophosphate + UDP-N-acetylmuramoyl-L-alanyl-D-glutamate (R02783, EC 6.3.2.9). Catalysed by UDP-N-acetylmuramoylalanine--D-glutamate ligase: murD (SERP0748).
- UDP-N-acetylmuramoyl-L-alanyl-D-glutamate <=> UDP-N-acetylmuramoyl-L-alanyl-gamma-D-glutamyl-L-lysine. ATP + UDP-N-acetylmuramoyl-L-alanyl-D-glutamate + L-Lysine <=> ADP + Orthophosphate + UDP-N-acetylmuramoyl-L-alanyl-gamma-D-glutamyl-L-lysine (R02786, EC 6.3.2.7). Catalysed by UDP-N-acetylmuramoyl-L-alanyl-D-glutamate-L-lysine ligase: murE (SERP0607).
- UDP-N-acetylmuramoyl-L-alanyl-gamma-D-glutamyl-L-lysine <=> UDPMurNAc(oyl-L-Ala-D-gamma-Glu-L-Lys-D-Ala-D-Ala). ATP + UDP-N-acetylmuramoyl-L-alanyl-gamma-D-glutamyl-L-lysine + D-Alanyl-D-alanine <=> ADP + Orthophosphate + UDPMurNAc(oyl-L-Ala-D-gamma-Glu-L-Lys-D-Ala-D-Ala) (R04573, EC 6.3.2.10). Catalysed by UDP-N-acetylmuramoyl-tripeptide--D-alanyl-D-alanine ligase: murF.
- UDPMurNAc(oyl-L-Ala-D-gamma-Glu-L-Lys-D-Ala-D-Ala) <=> MurAc(oyl-L-Ala-D-gamma-Glu-L-Lys-D-Ala-D-Ala)-diphospho-undecaprenol. UDPMurNAc(oyl-L-Ala-D-gamma-Glu-L-Lys-D-Ala-D-Ala) + di-trans,poly-cis-Undecaprenyl phosphate <=> UMP + MurAc(oyl-L-Ala-D-gamma-Glu-L-Lys-D-Ala-D-Ala)-diphospho-undecaprenol (R05629, EC 2.7.8.13). Catalysed by phospho-N-acetylmuramoyl-pentapeptide-transferase: mraY.
- MurAc(oyl-L-Ala-D-gamma-Glu-L-Lys-D-Ala-D-Ala)-diphospho-undecaprenol <=> Undecaprenyl-diphospho-N-acetylmuramoyl-(N-acetylglucosamine)-L-alanyl-gamma-D-glutamyl-L-lysyl-D-alanyl-D-alanine. MurAc(oyl-L-Ala-D-gamma-Glu-L-Lys-D-Ala-D-Ala)-diphospho-undecaprenol + UDP-N-acetyl-alpha-D-glucosamine <=> Undecaprenyl-diphospho-N-acetylmuramoyl-(N-acetylglucosamine)-L-alanyl-gamma-D-glutamyl-L-lysyl-D-alanyl-D-alanine + UDP (R05662, EC 2.4.1.227). Catalysed by UDP-N-acetylglucosamine--N-acetylmuramyl-(pentapeptide) pyrophosphoryl-undecaprenol N-acetylglucosamine transferase: murG.
- Undecaprenyl-diphospho-N-acetylmuramoyl-(N-acetylglucosamine)-L-alanyl-gamma-D-glutamyl-L-lysyl-D-alanyl-D-alanine <=> Undecaprenyl-diphospho-N-acetylmuramoyl-(N-acetylglucosamine)-L-alanyl-D-isoglutaminyl-L-lysyl-D-alanyl-D-alanine. ATP + Undecaprenyl-diphospho-N-acetylmuramoyl-(N-acetylglucosamine)-L-alanyl-gamma-D-glutamyl-L-lysyl-D-alanyl-D-alanine + Ammonia <=> ADP + Orthophosphate + Undecaprenyl-diphospho-N-acetylmuramoyl-(N-acetylglucosamine)-L-alanyl-D-isoglutaminyl-L-lysyl-D-alanyl-D-alanine (R05030, EC 6.3.5.13). Catalysed by lipid II isoglutaminyl synthase (glutamine-hydrolysing): SERP1429; lipid II isoglutaminyl synthase (glutamine-hydrolysing): SERP1430.
- Undecaprenyl-diphospho-N-acetylmuramoyl-(N-acetylglucosamine)-L-alanyl-D-isoglutaminyl-L-lysyl-D-alanyl-D-alanine <=> Undecaprenyl-diphospho-N-acetylmuramoyl-(N-acetylglucosamine)-L-alanyl-D-isoglutaminyl-L-lysyl-(glycyl)-D-alanyl-D-alanine. Glycyl-tRNA(Gly) + Undecaprenyl-diphospho-N-acetylmuramoyl-(N-acetylglucosamine)-L-alanyl-D-isoglutaminyl-L-lysyl-D-alanyl-D-alanine <=> tRNA(Gly) + Undecaprenyl-diphospho-N-acetylmuramoyl-(N-acetylglucosamine)-L-alanyl-D-isoglutaminyl-L-lysyl-(glycyl)-D-alanyl-D-alanine (R08776, EC 2.3.2.16). Catalysed by peptidoglycan pentaglycine glycine transferase (the first glycine): femX (SERP1844).
- Undecaprenyl-diphospho-N-acetylmuramoyl-(N-acetylglucosamine)-L-alanyl-D-isoglutaminyl-L-lysyl-(glycyl)-D-alanyl-D-alanine <=> Undecaprenyl-diphospho-N-acetylmuramoyl-(N-acetylglucosamine)-L-alanyl-D-isoglutaminyl-L-lysyl-(glycyl)3-D-alanyl-D-alanine. 2 Glycyl-tRNA(Gly) + Undecaprenyl-diphospho-N-acetylmuramoyl-(N-acetylglucosamine)-L-alanyl-D-isoglutaminyl-L-lysyl-(glycyl)-D-alanyl-D-alanine <=> 2 tRNA(Gly) + Undecaprenyl-diphospho-N-acetylmuramoyl-(N-acetylglucosamine)-L-alanyl-D-isoglutaminyl-L-lysyl-(glycyl)3-D-alanyl-D-alanine (R08777, EC 2.3.2.17). Catalysed by peptidoglycan pentaglycine glycine transferase (the second and third glycine): femA (SERP0946).
- Undecaprenyl-diphospho-N-acetylmuramoyl-(N-acetylglucosamine)-L-alanyl-D-isoglutaminyl-L-lysyl-(glycyl)3-D-alanyl-D-alanine <=> Undecaprenyl-diphospho-N-acetylmuramoyl-(N-acetylglucosamine)-L-alanyl-D-isoglutaminyl-L-lysyl-(glycyl)5-D-alanyl-D-alanine. 2 Glycyl-tRNA(Gly) + Undecaprenyl-diphospho-N-acetylmuramoyl-(N-acetylglucosamine)-L-alanyl-D-isoglutaminyl-L-lysyl-(glycyl)3-D-alanyl-D-alanine <=> 2 tRNA(Gly) + Undecaprenyl-diphospho-N-acetylmuramoyl-(N-acetylglucosamine)-L-alanyl-D-isoglutaminyl-L-lysyl-(glycyl)5-D-alanyl-D-alanine (R08778, EC 2.3.2.18). Catalysed by peptidoglycan pentaglycine glycine transferase (the fourth and fifth glycine): femB (SERP0947).
- XTP <=> Xanthosine 5'-phosphate. XTP + H2O <=> Xanthosine 5'-phosphate + Diphosphate (R02720, EC 3.6.1.66). Catalysed by XTP/dITP diphosphohydrolase: SERP0734.
- Pantetheine <=> Pantetheine 4'-phosphate. ATP + Pantetheine <=> ADP + Pantetheine 4'-phosphate (R02971, EC 2.7.1.33). Catalysed by type II pantothenate kinase: SERP1737.
- 3-Mercaptolactate <=> Mercaptopyruvate. 3-Mercaptolactate + NAD+ <=> Mercaptopyruvate + NADH + H+ (R03104, EC 1.1.1.27). Catalysed by L-lactate dehydrogenase: ldh.
- UDP-N-acetylmuramoyl-L-alanine <=> UDP-N-acetylmuramate. ATP + UDP-N-acetylmuramate + L-Alanine <=> ADP + Orthophosphate + UDP-N-acetylmuramoyl-L-alanine (R03193, EC 6.3.2.8). Catalysed by UDP-N-acetylmuramate--alanine ligase: murC (SERP1300).
- O-Acetyl-L-homoserine <=> L-Cystathionine. O-Acetyl-L-homoserine + L-Cysteine <=> L-Cystathionine + Acetate (R03217, EC 2.5.1.48). Catalysed by cystathionine gamma-synthase: SERP0037.
- 4-Trimethylammoniobutanal <=> 4-Trimethylammoniobutanoate. 4-Trimethylammoniobutanal + NAD+ + H2O <=> 4-Trimethylammoniobutanoate + NADH + H+ (R03283, EC 1.2.1.3). Catalysed by aldehyde dehydrogenase (NAD+): SERP1729, aldA-2.
- 2',3'-Cyclic AMP <=> 3'-AMP. 2',3'-Cyclic AMP + H2O <=> 3'-AMP (R03537, EC 3.1.4.16). Catalysed by 2',3'-cyclic-nucleotide 2'-phosphodiesterase / 3'-nucleotidase: SERP2288; 2',3'-cyclic-nucleotide 2'-phosphodiesterase: SERP0855.
- 3'-AMP <=> Adenosine. 3'-AMP + H2O <=> Adenosine + Orthophosphate (R01562, EC 3.1.3.6). Catalysed by 2',3'-cyclic-nucleotide 2'-phosphodiesterase / 3'-nucleotidase: SERP2288.
- 2',3'-Cyclic UMP <=> 3'-UMP. 2',3'-Cyclic UMP + H2O <=> 3'-UMP (R03538, EC 3.1.4.16). Catalysed by 2',3'-cyclic-nucleotide 2'-phosphodiesterase / 3'-nucleotidase: SERP2288; 2',3'-cyclic-nucleotide 2'-phosphodiesterase: SERP0855.
- 3'-UMP <=> Uridine. 3'-UMP + H2O <=> Uridine + Orthophosphate (R01877, EC 3.1.3.6). Catalysed by 2',3'-cyclic-nucleotide 2'-phosphodiesterase / 3'-nucleotidase: SERP2288.
- Carbamate <=> Carbamoyl phosphate. ATP + Carbamate <=> ADP + Carbamoyl phosphate (R01395, EC 2.7.2.2, 6.3.5.5). Catalysed by carbamate kinase: arcC; carbamoyl-phosphate synthase large subunit: carB; carbamoyl-phosphate synthase small subunit: carA.
- L-Selenocysteine <=> L-Alanine + Hydrogen selenide. L-Selenocysteine + Reduced acceptor <=> Hydrogen selenide + L-Alanine + Acceptor (R03599, EC 4.4.1.16). Catalysed by cysteine desulfurase / selenocysteine lyase: sufS (SERP0498).
- Glutaminyl-tRNA <=> L-Glutamyl-tRNA(Gln). Glutaminyl-tRNA + L-Glutamate + Orthophosphate + ADP <=> L-Glutamyl-tRNA(Gln) + L-Glutamine + ATP + H2O (R03905, EC 6.3.5.7). Catalysed by aspartyl-tRNA(Asn)/glutamyl-tRNA(Gln) amidotransferase subunit A: gatA (SERP1438); aspartyl-tRNA(Asn)/glutamyl-tRNA(Gln) amidotransferase subunit B: gatB (SERP1437); aspartyl-tRNA(Asn)/glutamyl-tRNA(Gln) amidotransferase subunit C: gatC (SERP1439).
- L-Glutamyl-tRNA(Gln) <=> L-Glutamate. ATP + L-Glutamate + tRNA(Gln) <=> AMP + Diphosphate + L-Glutamyl-tRNA(Gln) (R03651, EC 6.1.1.24). Catalysed by nondiscriminating glutamyl-tRNA synthetase: gltX.
- 2',3'-Cyclic CMP <=> 3'-CMP. 2',3'-Cyclic CMP + H2O <=> 3'-CMP (R03929, EC 3.1.4.16). Catalysed by 2',3'-cyclic-nucleotide 2'-phosphodiesterase / 3'-nucleotidase: SERP2288; 2',3'-cyclic-nucleotide 2'-phosphodiesterase: SERP0855.
- 3'-CMP <=> Cytidine. 3'-CMP + H2O <=> Cytidine + Orthophosphate (R02370, EC 3.1.3.6). Catalysed by 2',3'-cyclic-nucleotide 2'-phosphodiesterase / 3'-nucleotidase: SERP2288.
- O-1-Alk-1-enyl-2-acyl-sn-glycero-3-phosphoethanolamine <=> 1-Alkenyl-2-acylglycerol. O-1-Alk-1-enyl-2-acyl-sn-glycero-3-phosphoethanolamine + H2O <=> 1-Alkenyl-2-acylglycerol + Ethanolamine phosphate (R07381, EC 3.1.4.3). Catalysed by phospholipase C: hlb.
- 5-Hydroxyindoleacetaldehyde <=> 5-Hydroxyindoleacetate. 5-Hydroxyindoleacetaldehyde + NAD+ + H2O <=> 5-Hydroxyindoleacetate + H+ + NADH (R04903, EC 1.2.1.3). Catalysed by aldehyde dehydrogenase (NAD+): SERP1729, aldA-2.
- L-Selenocysteine <=> L-Selenocystathionine. O-Phosphorylhomoserine + L-Selenocysteine <=> L-Selenocystathionine + Orthophosphate (R04944, EC 2.5.1.48). Catalysed by cystathionine gamma-synthase: SERP0037.
- L-Selenocystathionine <=> Selenohomocysteine. L-Selenocystathionine + H2O <=> Selenohomocysteine + Ammonia + Pyruvate (R04941, EC 4.4.1.13). Catalysed by cysteine-S-conjugate beta-lyase: SERP0036.
- Selenohomocysteine <=> L-Selenomethionine. Selenohomocysteine + 5-Methyltetrahydropteroyltri-L-glutamate <=> L-Selenomethionine + Tetrahydropteroyltri-L-glutamate (R09365, EC 2.1.1.13, 2.1.1.14). Catalysed by 5-methyltetrahydropteroyltriglutamate--homocysteine methyltransferase: metE; methionine synthase / methylenetetrahydrofolate reductase (NADH): SERP0035.
- L-Selenomethionine <=> Selenomethionyl-tRNA(Met). ATP + L-Selenomethionine + tRNA(Met) <=> AMP + Diphosphate + Selenomethionyl-tRNA(Met) (R04773, EC 6.1.1.10). Catalysed by methionyl-tRNA synthetase: metS (SERP0128).
- L-Selenocysteine <=> L-Selenocystathionine. O-Succinyl-L-homoserine + L-Selenocysteine <=> L-Selenocystathionine + Succinate (R04946, EC 2.5.1.48). Catalysed by cystathionine gamma-synthase: SERP0037.
- 2',3'-Cyclic GMP <=> Guanosine 3'-phosphate. 2',3'-Cyclic GMP + H2O <=> Guanosine 3'-phosphate (R05135, EC 3.1.4.16). Catalysed by 2',3'-cyclic-nucleotide 2'-phosphodiesterase / 3'-nucleotidase: SERP2288; 2',3'-cyclic-nucleotide 2'-phosphodiesterase: SERP0855.
- Guanosine 3'-phosphate <=> Guanosine. Guanosine 3'-phosphate + H2O <=> Guanosine + Orthophosphate (R02148, EC 3.1.3.6). Catalysed by 2',3'-cyclic-nucleotide 2'-phosphodiesterase / 3'-nucleotidase: SERP2288.
- trans-3-Chloroacrylic acid <=> trans-3-Chloroallyl aldehyde. trans-3-Chloroallyl aldehyde + H2O <=> trans-3-Chloroacrylic acid + 2 H+ (R05237, EC 1.2.1.3). Catalysed by aldehyde dehydrogenase (NAD+): SERP1729, aldA-2.
- trans-3-Chloroallyl aldehyde <=> trans-3-Chloro-2-propene-1-ol. trans-3-Chloro-2-propene-1-ol + NAD+ <=> trans-3-Chloroallyl aldehyde + NADH + H+ (R05233, EC 1.1.1.1). Catalysed by alcohol dehydrogenase: SERP2469; acetaldehyde dehydrogenase / alcohol dehydrogenase: SERP0389; alcohol dehydrogenase, propanol-preferring: SERP0257.
- cis-3-Chloroacrylic acid <=> cis-3-Chloroallyl aldehyde. cis-3-Chloroallyl aldehyde + H2O <=> cis-3-Chloroacrylic acid + 2 H+ (R05238, EC 1.2.1.3). Catalysed by aldehyde dehydrogenase (NAD+): SERP1729, aldA-2.
- cis-3-Chloroallyl aldehyde <=> cis-3-Chloro-2-propene-1-ol. cis-3-Chloro-2-propene-1-ol + NAD+ <=> cis-3-Chloroallyl aldehyde + NADH + H+ (R05234, EC 1.1.1.1). Catalysed by alcohol dehydrogenase: SERP2469; acetaldehyde dehydrogenase / alcohol dehydrogenase: SERP0389; alcohol dehydrogenase, propanol-preferring: SERP0257.
- Chloroacetic acid <=> Chloroacetaldehyde. Chloroacetaldehyde + NAD+ + H2O <=> Chloroacetic acid + NADH + H+ (R05286, EC 1.2.1.3). Catalysed by aldehyde dehydrogenase (NAD+): SERP1729, aldA-2.
- 4-Chlorocatechol <=> 5-Chloro-2-hydroxymuconic semialdehyde. 4-Chlorocatechol + Oxygen <=> 5-Chloro-2-hydroxymuconic semialdehyde (R05406, EC 1.13.11.2). Catalysed by catechol 2,3-dioxygenase: SERP0760, SERP2083.
- L-Allothreonine <=> Glycine. L-Allothreonine <=> Glycine + Acetaldehyde (R06171, EC 4.1.2.48). Catalysed by threonine aldolase: SERP0883.
- (R)-Lipoate <=> Lipoyl-AMP. ATP + (R)-Lipoate <=> Diphosphate + Lipoyl-AMP (R07770, EC 6.3.1.20). Catalysed by lipoate---protein ligase: SERP0616.
- Propan-2-ol <=> Acetone. Propan-2-ol + NAD+ <=> Acetone + NADH + H+ (R10703, EC 1.1.1.-). Catalysed by alcohol dehydrogenase: SERP2112.
- Propane-1,2-diol <=> Hydroxyacetone. Propane-1,2-diol + NAD+ <=> Hydroxyacetone + NADH + H+ (R10717, EC 1.1.1.6). Catalysed by glycerol dehydrogenase: gldA.
- (S)-2-Aminobutanoate <=> 2-Oxobutanoate. (S)-2-Aminobutanoate + 2-Oxoglutarate <=> 2-Oxobutanoate + L-Glutamate (R10991, EC 2.6.1.42). Catalysed by branched-chain amino acid aminotransferase: ilvE.
- (R)-Lipoate <=> Enzyme N6-(lipoyl)lysine. ATP + (R)-Lipoate + [Lipoyl-carrier protein]-L-lysine <=> Protein N6-(lipoyl)lysine + AMP + Diphosphate (R11143, EC 6.3.1.20). Catalysed by lipoate---protein ligase: SERP0616.
- Acyl-[acyl-carrier protein] <=> Acyl phosphate. Acyl-[acyl-carrier protein] + Orthophosphate <=> Acyl phosphate + Acyl-carrier protein (R12240, EC 2.3.1.274). Catalysed by phosphate acyltransferase: plsX (SERP0795).
- (R)-Lipoate <=> Lipoylprotein. ATP + (R)-Lipoate + Glycine cleavage system H <=> Lipoylprotein + AMP + Diphosphate (R12433, EC 6.3.1.20). Catalysed by lipoate---protein ligase: SERP0616.
- Dihydrolipoate <=> Dihydrolipoyl-AMP. ATP + Dihydrolipoate <=> Dihydrolipoyl-AMP + Diphosphate (R12434). Catalysed by lipoate---protein ligase: SERP0616.
- Acyl-[acyl-carrier protein] + Malonyl-[acyl-carrier protein] <=> 3-Oxoacyl-[acyl-carrier protein] + CO2 + Acyl-carrier protein (R02768, EC 2.3.1.179). Catalysed by 3-oxoacyl-[acyl-carrier-protein] synthase II: fabF.

[Other genes on the map]
- atpB (SERP1715): ATP synthase F0, A subunit [K02108]
- atpF (SERP1713): ATP synthase F0, B subunit [K02109]
- atpE (SERP1714): ATP synthase F0, C subunit [K02110]
- atpA (SERP1711): ATP synthase F1, alpha subunit [K02111; EC 7.1.2.2, 7.2.2.1]
- atpD (SERP1709): ATP synthase F1, beta subunit [K02112; EC 7.1.2.2, 7.2.2.1]
- atpH (SERP1712): ATP synthase F1, delta subunit [K02113]
- atpC (SERP1708): ATP synthase F1, epsilon subunit [K02114]
- atpG (SERP1710): ATP synthase F1, gamma subunit [K02115]
- mecA (SERP2521): penicillin-binding protein 2' [K02545; EC 3.4.16.4]
- nagB (SERP0215): glucosamine-6-phosphate isomerase [K02564; EC 3.5.99.6]
- SERP0527: NADH dehydrogenase, putative [K03885; EC 1.6.5.9]
- SERP1412: transglycosylase domain protein [K04478; EC 2.4.99.28]
- pbp2 (SERP1020): penicillin-binding protein 2 [K05366; EC 2.4.99.28, 3.4.16.4]
- SERP1294: transglycosylase domain protein [K12551; EC 2.4.99.28]
- pbp1 (SERP0746): penicillin-binding protein 1 [K12552; EC 3.4.-.-]
- pbp3 (SERP1117): penicillin-binding protein 3 [K12553; EC 3.4.-.-]
- SERP0366: thiosulfate dehydrogenase (quinone) large subunit [K16937; EC 1.8.5.2]
- aldA-1 (SERP1456): aldehyde dehydrogenase [K25072; EC 1.2.99.10, 1.2.99.-]
- SERP0556: fumarylacetoacetate hydrolase family protein [K29029; EC 5.3.2.2]

Name of this pathway: Metabolic pathways - Staphylococcus epidermidis RP62A (MRSE)
KEGG pathway ser01100

[Modules complete in this genome]
- Valine/isoleucine biosynthesis, pyruvate => valine / 2-oxobutanoate => isoleucine (M00019)
- Cysteine biosynthesis, serine => cysteine (M00021)
- Shikimate pathway, phosphoenolpyruvate + erythrose-4P => chorismate (M00022)
- Tryptophan biosynthesis, chorismate => tryptophan (M00023)
- Riboflavin biosynthesis, plants and bacteria, GTP => riboflavin/FMN/FAD (M00125)
- Tetrahydrofolate biosynthesis, GTP => THF (M00126)
- C10-C20 isoprenoid biosynthesis, bacteria (M00364)
- Ornithine biosynthesis, glutamate => ornithine (M00028)
- De novo purine biosynthesis, PRPP + glutamine => IMP (M00048)
- Adenine ribonucleotide biosynthesis, IMP => ADP,ATP (M00049)
- Guanine ribonucleotide biosynthesis, IMP => GDP,GTP (M00050)
- Pyrimidine ribonucleotide biosynthesis, UMP => UDP/UTP,CDP/CTP (M00052)
- Deoxyribonucleotide biosynthesis, ADP/GDP/CDP/UDP => dATP/dGTP/dCTP/dUTP (M00053)
- beta-Oxidation, acyl-CoA synthesis (M00086)
- C1-unit interconversion, prokaryotes (M00140)
- Formaldehyde assimilation, ribulose monophosphate pathway (M00345)
- Citrate cycle, first carbon oxidation, oxaloacetate => 2-oxoglutarate (M00010)
- Citrate cycle, second carbon oxidation, 2-oxoglutarate => oxaloacetate (M00011)
- Glycolysis, core module involving three-carbon compounds (M00002)
- Gluconeogenesis, oxaloacetate => fructose-6P (M00003)
- Pentose phosphate pathway (Pentose phosphate cycle) (M00004)
- PRPP biosynthesis, ribose-5P => PRPP (M00005)
- Pentose phosphate pathway, oxidative phase, glucose-6P => ribulose-5P (M00006)
- Glycolysis (Embden-Meyerhof pathway), glucose => pyruvate (M00001)
- Menaquinone biosynthesis, chorismate (+ polyprenyl-PP) => menaquinol (M00116)
- Pantothenate biosynthesis, valine/L-aspartate => pantothenate (M00119)
- Pentose phosphate pathway, non-oxidative phase, fructose-6P => ribose-5P (M00007)
- Citrate cycle (TCA cycle, Krebs cycle) (M00009)
- Methionine biosynthesis, aspartate => homoserine => methionine (M00017)
- Threonine biosynthesis, aspartate => homoserine => threonine (M00018)
- Coenzyme A biosynthesis, pantothenate => CoA (M00120)
- Biotin biosynthesis, pimeloyl-ACP/CoA => biotin (M00123)
- Assimilatory sulfate reduction, sulfate => H2S (M00176)
- UDP-Glc biosynthesis, Glc => UDP-Glc (M00549)
- Betaine biosynthesis, choline => betaine (M00555)
- Glycine cleavage system (M00621)
- Cytochrome aa3-600 menaquinol oxidase (M00416)
- Isoleucine biosynthesis, threonine => 2-oxobutanoate => isoleucine (M00570)
- F-type ATPase, prokaryotes and chloroplasts (M00157)
- Biotin biosynthesis, BioW pathway, pimelate => pimeloyl-CoA => biotin (M00577)
- Phosphate acetyltransferase-acetate kinase pathway, acetyl-CoA => acetate (M00579)
- Pentose phosphate pathway, archaea, fructose-6P => ribose-5P (M00580)
- Leucine biosynthesis, 2-oxoisovalerate => 2-oxoisocaproate (M00432)
- Fatty acid biosynthesis, initiation (M00082)
- Fatty acid biosynthesis, elongation (M00083)
- Pyruvate oxidation, pyruvate => acetyl-CoA (M00307)
- Arginine biosynthesis, ornithine => arginine (M00844)
- Staphyloferrin A biosynthesis, L-ornithine => staphyloferrin A (M00876)
- Lipoic acid biosynthesis, animals and bacteria, octanoyl-ACP => dihydrolipoyl-H => dihydrolipoyl-E2 (M00883)
- Molybdenum cofactor biosynthesis, GTP => molybdenum cofactor (M00880)
- Staphylopine biosynthesis, L-histidine => staphylopine (M00949)
- Proline degradation, proline => glutamate (M00970)
- Proline metabolism (M00972)
- Heme biosynthesis, bacteria, glutamyl-tRNA => coproporphyrin III => heme (M00926)
- UDP-GlcNAc biosynthesis, prokaryotes, Fru-6P => UDP-GlcNAc (M00909)
- Pyridoxal phosphate biosynthesis, R5P + glyceraldehyde-3P + glutamine => pyridoxal-P (M00916)
- Thiamine salvage pathway, HMP/HET => TMP (M00899)
- UDP-MurNAc biosynthesis, Fru-6P => UDP-MurNAc (M00995)
- PreQ1 biosynthesis, GTP => 7-Aminomethyl-7-deazaguanine (M00988)

[Related pathways]
- Glycolysis / Gluconeogenesis; Citrate cycle (TCA cycle); Pentose phosphate pathway; Pentose and glucuronate interconversions; Fructose and mannose metabolism; Galactose metabolism; Fatty acid biosynthesis; Fatty acid degradation; Ubiquinone and other terpenoid-quinone biosynthesis; Oxidative phosphorylation; Arginine biosynthesis; Purine metabolism; Pyrimidine metabolism; Alanine, aspartate and glutamate metabolism; Glycine, serine and threonine metabolism; Monobactam biosynthesis; Cysteine and methionine metabolism; Valine, leucine and isoleucine degradation; Valine, leucine and isoleucine biosynthesis; Lysine biosynthesis; Lysine degradation; Arginine and proline metabolism; Histidine metabolism; Tyrosine metabolism; Phenylalanine metabolism; Benzoate degradation; Tryptophan metabolism; Phenylalanine, tyrosine and tryptophan biosynthesis; Novobiocin biosynthesis; beta-Alanine metabolism; Taurine and hypotaurine metabolism; Selenocompound metabolism; Cyanoamino acid metabolism; D-Amino acid metabolism; Glutathione metabolism; Starch and sucrose metabolism; Amino sugar and nucleotide sugar metabolism; Streptomycin biosynthesis; O-Antigen nucleotide sugar biosynthesis; O-Antigen repeat unit biosynthesis; Exopolysaccharide biosynthesis; Peptidoglycan biosynthesis; Teichoic acid biosynthesis; Glycerolipid metabolism; Inositol phosphate metabolism; Glycerophospholipid metabolism; Pyruvate metabolism; Dioxin degradation; Xylene degradation; Chloroalkane and chloroalkene degradation; Naphthalene degradation; Glyoxylate and dicarboxylate metabolism; Propanoate metabolism; Butanoate metabolism; C5-Branched dibasic acid metabolism; One carbon pool by folate; Methane metabolism; Thiamine metabolism; Riboflavin metabolism; Vitamin B6 metabolism; Nicotinate and nicotinamide metabolism; Pantothenate and CoA biosynthesis; Biotin metabolism; Lipoic acid metabolism; Folate biosynthesis; Porphyrin metabolism; Terpenoid backbone biosynthesis; Nitrogen metabolism; Sulfur metabolism; Biosynthesis of various other secondary metabolites; Biosynthesis of various plant secondary metabolites
